A KEGG organism pathway
Organism: Rhodococcus erythropolis CCM2595 (Prokaryotes > Bacteria > Actinomycetota > Rhodococcus) (part 10 of 10)
Genes are placed on KEGG's reference pathway by orthology. The organism may not use every step.

Further reactions:
- O-Acetyl-L-homoserine <=> L-Homocysteine. O-Acetyl-L-homoserine + Thiosulfate + Thioredoxin + H+ <=> L-Homocysteine + Sulfite + Thioredoxin disulfide + Acetate (R02026). Catalysed by cystathionine gamma-synthase: O5Y_19965; O-acetylhomoserine (thiol)-lyase: O5Y_09625, O5Y_24425.
- Imidazole-4-acetaldehyde <=> Imidazole-4-acetate. Imidazole-4-acetaldehyde + NAD+ + H2O <=> Imidazole-4-acetate + NADH + H+ (R04065, EC 1.2.1.3). Catalysed by aldehyde dehydrogenase (NAD+): O5Y_04985, O5Y_15585, O5Y_23385, O5Y_27370.
- N-Methylhistamine <=> Methylimidazole acetaldehyde. N-Methylhistamine + H2O + Oxygen <=> Methylimidazole acetaldehyde + Ammonia + Hydrogen peroxide (R04674, EC 1.4.3.4). Catalysed by monoamine oxidase: O5Y_05870.
- Mannitol <=> D-Mannitol 1-phosphate. D-Mannitol 1-phosphate + H2O <=> Mannitol + Orthophosphate (R02167, EC 3.1.3.22). Catalysed by mannitol-1-/sugar-/sorbitol-6-phosphatase: O5Y_25930.
- Nicotinamide-beta-riboside <=> Nicotinamide. Nicotinamide-beta-riboside + Orthophosphate <=> Nicotinamide + alpha-D-Ribose 1-phosphate (R02294, EC 2.4.2.1). Catalysed by purine-nucleoside phosphorylase: O5Y_09885.
- Nicotinamide-beta-riboside <=> Nicotinamide D-ribonucleotide. Nicotinamide D-ribonucleotide + H2O <=> Nicotinamide-beta-riboside + Orthophosphate (R02323, EC 3.1.3.5). Catalysed by 5'-nucleotidase: O5Y_01490, O5Y_06745; 5'-nucleotidase: O5Y_06870.
- Nicotinamide D-ribonucleotide <=> NAD+. NAD+ + H2O <=> AMP + Nicotinamide D-ribonucleotide (R00103, EC 3.6.1.22, 3.6.1.9). Catalysed by NAD+ diphosphatase: nudC; nucleoside triphosphate diphosphatase: O5Y_20145.
- Nicotinamide D-ribonucleotide <=> NAD+. ATP + Nicotinamide D-ribonucleotide <=> Diphosphate + NAD+ (R00137, EC 2.7.7.18). Catalysed by nicotinate-nucleotide adenylyltransferase: nadD.
- Nicotinamide D-ribonucleotide <=> Nicotinate D-ribonucleotide. Nicotinamide D-ribonucleotide + H2O <=> Nicotinate D-ribonucleotide + Ammonia (R02322, EC 3.5.1.42). Catalysed by nicotinamide-nucleotide amidase: O5Y_12585, O5Y_27460.
- 2-Dehydro-3-deoxy-L-rhamnonate <=> 2,4-Diketo-3-deoxy-L-fuconate. 2-Dehydro-3-deoxy-L-rhamnonate + NAD+ <=> 2,4-Diketo-3-deoxy-L-fuconate + NADH + H+ (R11339, EC 1.1.1.401). Catalysed by 2-dehydro-3-deoxy-L-rhamnonate dehydrogenase (NAD+): O5Y_22145.
- Deoxycytidine <=> Deoxyuridine. Deoxycytidine + H2O <=> Deoxyuridine + Ammonia (R02485, EC 3.5.4.5). Catalysed by cytidine deaminase: O5Y_09835.
- Deoxyuridine <=> dUMP. dUMP + H2O <=> Deoxyuridine + Orthophosphate (R02102, EC 3.1.3.5). Catalysed by 5'-nucleotidase: O5Y_01490, O5Y_06745; 5'-nucleotidase: O5Y_06870.
- Deoxyuridine <=> Uracil. Deoxyuridine + Orthophosphate <=> Uracil + 2-Deoxy-D-ribose 1-phosphate (R02484, EC 2.4.2.4, 2.4.2.1). Catalysed by thymidine phosphorylase: deoA; purine-nucleoside phosphorylase: O5Y_09885.
- beta-D-Fructose 6-phosphate <=> alpha-D-Glucose 6-phosphate. alpha-D-Glucose 6-phosphate <=> beta-D-Fructose 6-phosphate (R02740, EC 5.3.1.9). Catalysed by glucose-6-phosphate isomerase: pgi.
- 2-Deoxy-D-ribose 5-phosphate <=> D-Glyceraldehyde 3-phosphate. 2-Deoxy-D-ribose 5-phosphate <=> D-Glyceraldehyde 3-phosphate + Acetaldehyde (R01066, EC 4.1.2.4). Catalysed by deoxyribose-phosphate aldolase: O5Y_07605.
- 2-Deoxy-D-ribose 5-phosphate <=> Deoxyribose. 2-Deoxy-D-ribose 5-phosphate + ADP <=> Deoxyribose + ATP (R02750, EC 2.7.1.15). Catalysed by ribokinase: O5Y_17455.
- 3-Oxoacyl-[acyl-carrier protein] <=> (3R)-3-Hydroxyacyl-[acyl-carrier protein]. (3R)-3-Hydroxyacyl-[acyl-carrier protein] + NADP+ <=> 3-Oxoacyl-[acyl-carrier protein] + NADPH + H+ (R02767, EC 1.1.1.100). Catalysed by 3-oxoacyl-[acyl-carrier protein] reductase: O5Y_03950, fabG2, O5Y_17130, O5Y_22545, O5Y_22945, O5Y_23235, O5Y_23315, O5Y_23325, O5Y_23490, O5Y_24015, fabG4, O5Y_24800, O5Y_25960, O5Y_26135.
- UDP-N-acetylmuramoyl-L-alanine <=> UDP-N-acetylmuramoyl-L-alanyl-D-glutamate. ATP + UDP-N-acetylmuramoyl-L-alanine + D-Glutamate <=> ADP + Orthophosphate + UDP-N-acetylmuramoyl-L-alanyl-D-glutamate (R02783, EC 6.3.2.9). Catalysed by UDP-N-acetylmuramoylalanine--D-glutamate ligase: murD (O5Y_16280).
- UDP-N-acetylmuramoyl-L-alanyl-gamma-D-glutamyl-L-lysine <=> UDPMurNAc(oyl-L-Ala-D-gamma-Glu-L-Lys-D-Ala-D-Ala). ATP + UDP-N-acetylmuramoyl-L-alanyl-gamma-D-glutamyl-L-lysine + D-Alanyl-D-alanine <=> ADP + Orthophosphate + UDPMurNAc(oyl-L-Ala-D-gamma-Glu-L-Lys-D-Ala-D-Ala) (R04573, EC 6.3.2.10). Catalysed by UDP-N-acetylmuramoyl-tripeptide--D-alanyl-D-alanine ligase: O5Y_16290.
- UDPMurNAc(oyl-L-Ala-D-gamma-Glu-L-Lys-D-Ala-D-Ala) <=> MurAc(oyl-L-Ala-D-gamma-Glu-L-Lys-D-Ala-D-Ala)-diphospho-undecaprenol. UDPMurNAc(oyl-L-Ala-D-gamma-Glu-L-Lys-D-Ala-D-Ala) + di-trans,poly-cis-Undecaprenyl phosphate <=> UMP + MurAc(oyl-L-Ala-D-gamma-Glu-L-Lys-D-Ala-D-Ala)-diphospho-undecaprenol (R05629, EC 2.7.8.13). Catalysed by phospho-N-acetylmuramoyl-pentapeptide-transferase: mraY1, mraY2.
- MurAc(oyl-L-Ala-D-gamma-Glu-L-Lys-D-Ala-D-Ala)-diphospho-undecaprenol <=> Undecaprenyl-diphospho-N-acetylmuramoyl-(N-acetylglucosamine)-L-alanyl-gamma-D-glutamyl-L-lysyl-D-alanyl-D-alanine. MurAc(oyl-L-Ala-D-gamma-Glu-L-Lys-D-Ala-D-Ala)-diphospho-undecaprenol + UDP-N-acetyl-alpha-D-glucosamine <=> Undecaprenyl-diphospho-N-acetylmuramoyl-(N-acetylglucosamine)-L-alanyl-gamma-D-glutamyl-L-lysyl-D-alanyl-D-alanine + UDP (R05662, EC 2.4.1.227). Catalysed by UDP-N-acetylglucosamine--N-acetylmuramyl-(pentapeptide) pyrophosphoryl-undecaprenol N-acetylglucosamine transferase: murG.
- Undecaprenyl-diphospho-N-acetylmuramoyl-(N-acetylglucosamine)-L-alanyl-gamma-D-glutamyl-L-lysyl-D-alanyl-D-alanine <=> Undecaprenyl-diphospho-N-acetylmuramoyl-(N-acetylglucosamine)-L-alanyl-D-isoglutaminyl-L-lysyl-D-alanyl-D-alanine. ATP + Undecaprenyl-diphospho-N-acetylmuramoyl-(N-acetylglucosamine)-L-alanyl-gamma-D-glutamyl-L-lysyl-D-alanyl-D-alanine + Ammonia <=> ADP + Orthophosphate + Undecaprenyl-diphospho-N-acetylmuramoyl-(N-acetylglucosamine)-L-alanyl-D-isoglutaminyl-L-lysyl-D-alanyl-D-alanine (R05030, EC 6.3.5.13). Catalysed by lipid II isoglutaminyl synthase (glutamine-hydrolysing): O5Y_01985; lipid II isoglutaminyl synthase (glutamine-hydrolysing): O5Y_01990.
- XTP <=> Xanthosine 5'-phosphate. XTP + H2O <=> Xanthosine 5'-phosphate + Diphosphate (R02720, EC 3.6.1.66). Catalysed by XTP/dITP diphosphohydrolase: O5Y_17965.
- 5-Hydroxyindoleacetaldehyde <=> Serotonin. Serotonin + H2O + Oxygen <=> 5-Hydroxyindoleacetaldehyde + Ammonia + Hydrogen peroxide (R02908, EC 1.4.3.4). Catalysed by monoamine oxidase: O5Y_05870.
- Pantetheine <=> Pantetheine 4'-phosphate. ATP + Pantetheine <=> ADP + Pantetheine 4'-phosphate (R02971, EC 2.7.1.33). Catalysed by type I pantothenate kinase: O5Y_19905; type III pantothenate kinase: O5Y_03070.
- 3-Mercaptolactate <=> Mercaptopyruvate. 3-Mercaptolactate + NAD+ <=> Mercaptopyruvate + NADH + H+ (R03104, EC 1.1.1.27). Catalysed by L-lactate dehydrogenase: O5Y_19730.
- UDP-N-acetylmuramoyl-L-alanine <=> UDP-N-acetylmuramate. ATP + UDP-N-acetylmuramate + L-Alanine <=> ADP + Orthophosphate + UDP-N-acetylmuramoyl-L-alanine (R03193, EC 6.3.2.8). Catalysed by UDP-N-acetylmuramate--alanine ligase: murC (O5Y_16265).
- O-Acetyl-L-homoserine <=> L-Cystathionine. O-Acetyl-L-homoserine + L-Cysteine <=> L-Cystathionine + Acetate (R03217, EC 2.5.1.48). Catalysed by cystathionine gamma-synthase: O5Y_19965.
- 4-Trimethylammoniobutanal <=> 4-Trimethylammoniobutanoate. 4-Trimethylammoniobutanal + NAD+ + H2O <=> 4-Trimethylammoniobutanoate + NADH + H+ (R03283, EC 1.2.1.3). Catalysed by aldehyde dehydrogenase (NAD+): O5Y_04985, O5Y_15585, O5Y_23385, O5Y_27370.
- 3-Hydroxyphenylacetate <=> 3,4-Dihydroxyphenylacetate. 3-Hydroxyphenylacetate + Oxygen + NADH + H+ <=> 3,4-Dihydroxyphenylacetate + NAD+ + H2O (R03299, EC 1.14.14.9). Catalysed by 4-hydroxyphenylacetate 3-monooxygenase: O5Y_25790, O5Y_28105.
- 2-Carboxy-2,5-dihydro-5-oxofuran-2-acetate <=> 3-Carboxy-cis,cis-muconate (R03307, EC 5.5.1.2). Catalysed by 3-carboxy-cis,cis-muconate cycloisomerase: O5Y_25110.
- 3-Carboxy-cis,cis-muconate <=> 3,4-Dihydroxybenzoate. 3,4-Dihydroxybenzoate + Oxygen <=> 3-Carboxy-cis,cis-muconate (R01631, EC 1.13.11.3). Catalysed by protocatechuate 3,4-dioxygenase, alpha subunit: O5Y_25105; protocatechuate 3,4-dioxygenase, beta subunit: O5Y_25100.
- 2-Carboxy-2,5-dihydro-5-oxofuran-2-acetate <=> 2-Oxo-2,3-dihydrofuran-5-acetate. 2-Carboxy-2,5-dihydro-5-oxofuran-2-acetate <=> 2-Oxo-2,3-dihydrofuran-5-acetate + CO2 (R03470, EC 4.1.1.44). Catalysed by 4-carboxymuconolactone decarboxylase: O5Y_15600, O5Y_19875; 3-oxoadipate enol-lactonase / 4-carboxymuconolactone decarboxylase: O5Y_25115.
- Carbamate <=> Carbamoyl phosphate. ATP + Carbamate <=> ADP + Carbamoyl phosphate (R01395, EC 6.3.5.5). Catalysed by carbamoyl-phosphate synthase large subunit: carB; carbamoyl-phosphate synthase small subunit: O5Y_13735.
- D-Allose 6-phosphate <=> D-Allulose 6-phosphate (R09030, EC 5.3.1.6). Catalysed by ribose 5-phosphate isomerase B: O5Y_17645.
- L-Selenocysteine <=> L-Alanine + Hydrogen selenide. L-Selenocysteine + Reduced acceptor <=> Hydrogen selenide + L-Alanine + Acceptor (R03599, EC 4.4.1.16). Catalysed by cysteine desulfurase / selenocysteine lyase: O5Y_14010, O5Y_20255.
- Aminoacetone <=> Methylglyoxal. Aminoacetone + H2O + Oxygen <=> Methylglyoxal + Ammonia + Hydrogen peroxide (R02529, EC 1.4.3.4). Catalysed by monoamine oxidase: O5Y_05870.
- Phylloquinone <=> Phylloquinol. Phylloquinone + NADH + H+ <=> Phylloquinol + NAD+ (R03816, EC 1.6.5.2). Catalysed by NAD(P)H dehydrogenase (quinone): O5Y_09420; NAD(P)H dehydrogenase (quinone): O5Y_07325, O5Y_20910, O5Y_27210, O5Y_28260.
- Glutaminyl-tRNA <=> L-Glutamyl-tRNA(Gln). Glutaminyl-tRNA + L-Glutamate + Orthophosphate + ADP <=> L-Glutamyl-tRNA(Gln) + L-Glutamine + ATP + H2O (R03905, EC 6.3.5.7). Catalysed by aspartyl-tRNA(Asn)/glutamyl-tRNA(Gln) amidotransferase subunit A: gatA (O5Y_11175), O5Y_19890; aspartyl-tRNA(Asn)/glutamyl-tRNA(Gln) amidotransferase subunit B: gatB (O5Y_11205); aspartyl-tRNA(Asn)/glutamyl-tRNA(Gln) amidotransferase subunit C: gatC (O5Y_11170).
- 2-Hydroxyglutarate <=> 2-Hydroxyglutaryl-CoA. Acetyl-CoA + 2-Hydroxyglutarate <=> Acetate + 2-Hydroxyglutaryl-CoA (R04000, EC 2.8.3.12). Catalysed by glutaconate CoA-transferase, subunit A: O5Y_09930; glutaconate CoA-transferase, subunit B: O5Y_09925.
- 3-Hydroxyisovaleryl-CoA <=> 3-Methylcrotonyl-CoA. 3-Hydroxyisovaleryl-CoA <=> 3-Methylcrotonyl-CoA + H2O (R04137, EC 4.2.1.17). Catalysed by enoyl-CoA hydratase: O5Y_11075, O5Y_18350; 3-hydroxyacyl-CoA dehydrogenase / enoyl-CoA hydratase / 3-hydroxybutyryl-CoA epimerase: O5Y_01865.
- (2S,3S)-3-Hydroxy-2-methylbutanoyl-CoA <=> 2-Methylacetoacetyl-CoA. (2S,3S)-3-Hydroxy-2-methylbutanoyl-CoA + NAD+ <=> 2-Methylacetoacetyl-CoA + NADH + H+ (R04203, EC 1.1.1.35). Catalysed by 3-hydroxyacyl-CoA dehydrogenase: O5Y_27070; 3-hydroxyacyl-CoA dehydrogenase / enoyl-CoA hydratase / 3-hydroxybutyryl-CoA epimerase: O5Y_01865.
- (2S,3S)-3-Hydroxy-2-methylbutanoyl-CoA <=> 2-Methylbut-2-enoyl-CoA. (2S,3S)-3-Hydroxy-2-methylbutanoyl-CoA <=> 2-Methylbut-2-enoyl-CoA + H2O (R04204, EC 4.2.1.17). Catalysed by enoyl-CoA hydratase: O5Y_11075, O5Y_18350; 3-hydroxyacyl-CoA dehydrogenase / enoyl-CoA hydratase / 3-hydroxybutyryl-CoA epimerase: O5Y_01865.
- 2-Methylbut-2-enoyl-CoA <=> (S)-2-Methylbutanoyl-CoA. (S)-2-Methylbutanoyl-CoA + Acceptor <=> 2-Methylbut-2-enoyl-CoA + Reduced acceptor (R03172, EC 1.3.8.5, 1.3.8.7). Catalysed by acyl-CoA dehydrogenase: O5Y_01050, O5Y_02045, O5Y_08405, O5Y_10735, O5Y_12015, O5Y_20170, O5Y_23210, O5Y_23340, O5Y_23365, O5Y_23380, O5Y_24810, O5Y_26150; short-chain 2-methylacyl-CoA dehydrogenase: O5Y_08795.
- 4-Hydroxyphenylethanol <=> 4-Hydroxyphenylacetaldehyde. 4-Hydroxyphenylethanol + NAD+ <=> 4-Hydroxyphenylacetaldehyde + NADH + H+ (R04304, EC 1.1.1.90). Catalysed by aryl-alcohol dehydrogenase: O5Y_22645.
- O-1-Alk-1-enyl-2-acyl-sn-glycero-3-phosphoethanolamine <=> 1-Alkenyl-2-acylglycerol. O-1-Alk-1-enyl-2-acyl-sn-glycero-3-phosphoethanolamine + H2O <=> 1-Alkenyl-2-acylglycerol + Ethanolamine phosphate (R07381, EC 3.1.4.3). Catalysed by phospholipase C: O5Y_27190.
- Cortolone <=> Tetrahydrocortisone. Cortolone + NAD+ <=> Tetrahydrocortisone + NADH + H+ (R04831, EC 1.1.1.53). Catalysed by 3alpha(or 20beta)-hydroxysteroid dehydrogenase: O5Y_05380, O5Y_23485, O5Y_24400.
- Cortol <=> Urocortisol. Cortol + NAD+ <=> Urocortisol + NADH + H+ (R04834, EC 1.1.1.53). Catalysed by 3alpha(or 20beta)-hydroxysteroid dehydrogenase: O5Y_05380, O5Y_23485, O5Y_24400.
- Pregnanediol <=> Pregnanolone. Pregnanediol + NAD+ <=> Pregnanolone + NADH + H+ (R04847, EC 1.1.1.53). Catalysed by 3alpha(or 20beta)-hydroxysteroid dehydrogenase: O5Y_05380, O5Y_23485, O5Y_24400.
- 3-(3-Hydroxyphenyl)propanoic acid <=> 3-(2,3-Dihydroxyphenyl)propanoate. 3-(3-Hydroxyphenyl)propanoic acid + Oxygen + NADH + H+ <=> 3-(2,3-Dihydroxyphenyl)propanoate + H2O + NAD+ (R06786, EC 1.14.13.127). Catalysed by 3-(3-hydroxy-phenyl)propionate hydroxylase: O5Y_18240.
- Phenylpropanoate <=> cis-3-(Carboxy-ethyl)-3,5-cyclo-hexadiene-1,2-diol. Phenylpropanoate + Oxygen + NADH + H+ <=> cis-3-(Carboxy-ethyl)-3,5-cyclo-hexadiene-1,2-diol + NAD+ (R06782, EC 1.14.12.19). Catalysed by 3-phenylpropionate/trans-cinnamate dioxygenase ferredoxin reductase component: O5Y_03645, O5Y_17660.
- 5-Hydroxyindoleacetaldehyde <=> 5-Hydroxyindoleacetate. 5-Hydroxyindoleacetaldehyde + NAD+ + H2O <=> 5-Hydroxyindoleacetate + H+ + NADH (R04903, EC 1.2.1.3). Catalysed by aldehyde dehydrogenase (NAD+): O5Y_04985, O5Y_15585, O5Y_23385, O5Y_27370.
- 5-Hydroxykynurenamine <=> 4,6-Dihydroxyquinoline. 5-Hydroxykynurenamine + H2O + Oxygen <=> 4,6-Dihydroxyquinoline + Ammonia + Hydrogen peroxide + H2O (R04908, EC 1.4.3.4). Catalysed by monoamine oxidase: O5Y_05870.
- Se-Methyl-L-selenocysteine <=> Methaneselenol. Se-Methyl-L-selenocysteine + H2O <=> Pyruvate + Ammonia + Methaneselenol (R09366, EC 4.4.1.1). Catalysed by cystathionine gamma-lyase: O5Y_11340.
- L-Selenocysteine <=> L-Selenocystathionine. O-Phosphorylhomoserine + L-Selenocysteine <=> L-Selenocystathionine + Orthophosphate (R04944, EC 2.5.1.48). Catalysed by cystathionine gamma-synthase: O5Y_19965.
- Selenohomocysteine <=> L-Selenomethionine. Selenohomocysteine + 5-Methyltetrahydropteroyltri-L-glutamate <=> L-Selenomethionine + Tetrahydropteroyltri-L-glutamate (R09365, EC 2.1.1.13, 2.1.1.14). Catalysed by 5-methyltetrahydrofolate--homocysteine methyltransferase: O5Y_14655; 5-methyltetrahydropteroyltriglutamate--homocysteine methyltransferase: O5Y_07500, O5Y_22270.
- L-Selenomethionine <=> Methaneselenol. L-Selenomethionine + H2O <=> Methaneselenol + Ammonia + 2-Oxobutanoate (R04770, EC 4.4.1.1). Catalysed by cystathionine gamma-lyase: O5Y_11340.
- L-Selenomethionine <=> Selenomethionyl-tRNA(Met). ATP + L-Selenomethionine + tRNA(Met) <=> AMP + Diphosphate + Selenomethionyl-tRNA(Met) (R04773, EC 6.1.1.10). Catalysed by methionyl-tRNA synthetase: O5Y_20480.
- L-Selenocysteine <=> L-Selenocystathionine. O-Succinyl-L-homoserine + L-Selenocysteine <=> L-Selenocystathionine + Succinate (R04946, EC 2.5.1.48). Catalysed by cystathionine gamma-synthase: O5Y_19965.
- trans-3-Chloroacrylic acid <=> trans-3-Chloroallyl aldehyde. trans-3-Chloroallyl aldehyde + H2O <=> trans-3-Chloroacrylic acid + 2 H+ (R05237, EC 1.2.1.3). Catalysed by aldehyde dehydrogenase (NAD+): O5Y_04985, O5Y_15585, O5Y_23385, O5Y_27370.
- trans-3-Chloroallyl aldehyde <=> trans-3-Chloro-2-propene-1-ol. trans-3-Chloro-2-propene-1-ol + NAD+ <=> trans-3-Chloroallyl aldehyde + NADH + H+ (R05233, EC 1.1.1.1). Catalysed by S-(hydroxymethyl)glutathione dehydrogenase / alcohol dehydrogenase: O5Y_16915, O5Y_25825; alcohol dehydrogenase, propanol-preferring: O5Y_11210, O5Y_27140.
- trans-3-Chloro-2-propene-1-ol <=> trans-1,3-Dichloropropene. trans-1,3-Dichloropropene + H2O <=> trans-3-Chloro-2-propene-1-ol + Hydrochloric acid (R05367, EC 3.8.1.5). Catalysed by haloalkane dehalogenase: O5Y_05410.
- cis-3-Chloroacrylic acid <=> cis-3-Chloroallyl aldehyde. cis-3-Chloroallyl aldehyde + H2O <=> cis-3-Chloroacrylic acid + 2 H+ (R05238, EC 1.2.1.3). Catalysed by aldehyde dehydrogenase (NAD+): O5Y_04985, O5Y_15585, O5Y_23385, O5Y_27370.
- cis-3-Chloroallyl aldehyde <=> cis-3-Chloro-2-propene-1-ol. cis-3-Chloro-2-propene-1-ol + NAD+ <=> cis-3-Chloroallyl aldehyde + NADH + H+ (R05234, EC 1.1.1.1). Catalysed by S-(hydroxymethyl)glutathione dehydrogenase / alcohol dehydrogenase: O5Y_16915, O5Y_25825; alcohol dehydrogenase, propanol-preferring: O5Y_11210, O5Y_27140.
- cis-3-Chloro-2-propene-1-ol <=> cis-1,3-Dichloropropene. cis-1,3-Dichloropropene + H2O <=> cis-3-Chloro-2-propene-1-ol + Hydrochloric acid (R05368, EC 3.8.1.5). Catalysed by haloalkane dehalogenase: O5Y_05410.
- Chloroacetic acid <=> Chloroacetaldehyde. Chloroacetaldehyde + NAD+ + H2O <=> Chloroacetic acid + NADH + H+ (R05286, EC 1.2.1.3). Catalysed by aldehyde dehydrogenase (NAD+): O5Y_04985, O5Y_15585, O5Y_23385, O5Y_27370.
- 2-Chloroethanol <=> 1,2-Dichloroethane. 1,2-Dichloroethane + H2O <=> 2-Chloroethanol + Hydrochloric acid (R05284, EC 3.8.1.5). Catalysed by haloalkane dehalogenase: O5Y_05410.
- Chloroacetic acid <=> Glycolate. Chloroacetic acid + H2O <=> Glycolate + Hydrochloric acid (R05287, EC 3.8.1.2, 3.8.1.3). Catalysed by 2-haloacid dehalogenase: O5Y_28600; haloacetate dehalogenase: O5Y_27250.
- 2-Chloromaleylacetate <=> 2-Maleylacetate. 2-Chloromaleylacetate + NADH <=> 2-Maleylacetate + NAD+ + Cl- (R05355, EC 1.3.1.32). Catalysed by maleylacetate reductase: O5Y_03880, O5Y_27865.
- cis-2-Chloro-4-carboxymethylenebut-2-en-1,4-olide <=> 2-Chloromaleylacetate. cis-2-Chloro-4-carboxymethylenebut-2-en-1,4-olide + H2O <=> 2-Chloromaleylacetate (R05511, EC 3.1.1.45). Catalysed by carboxymethylenebutenolidase: O5Y_01500, O5Y_25140, O5Y_26015.
- Cobalt-precorrin 3 <=> Cobalt-precorrin 4. Cobalt-precorrin 3 + S-Adenosyl-L-methionine <=> Cobalt-precorrin 4 + S-Adenosyl-L-homocysteine (R05809, EC 2.1.1.131). Catalysed by precorrin-2 C20-methyltransferase / precorrin-3B C17-methyltransferase: O5Y_14435.
- L-Allothreonine <=> Glycine. L-Allothreonine <=> Glycine + Acetaldehyde (R06171, EC 4.1.2.48). Catalysed by threonine aldolase: O5Y_26825.
- 4'-Hydroxyacetophenone <=> 4-Hydroxyphenyl acetate. 4'-Hydroxyacetophenone + NADPH + H+ + Oxygen <=> 4-Hydroxyphenyl acetate + NADP+ + H2O (R06892, EC 1.14.13.84). Catalysed by 4-hydroxyacetophenone monooxygenase: O5Y_27880.
- (R)-Lipoate <=> Lipoyl-AMP. ATP + (R)-Lipoate <=> Diphosphate + Lipoyl-AMP (R07770, EC 6.3.1.20). Catalysed by lipoate---protein ligase: O5Y_12310.
- 4-Fluorocatechol <=> 3-Fluoro-cis,cis-muconate. 4-Fluorocatechol + Oxygen <=> 3-Fluoro-cis,cis-muconate (R08115, EC 1.13.11.1). Catalysed by catechol 1,2-dioxygenase: O5Y_25770.
- 3-Fluoro-cis,cis-muconate <=> 4-Fluoromuconolactone (R08116, EC 5.5.1.1). Catalysed by muconate cycloisomerase: O5Y_25765.
- 4-Fluoromuconolactone <=> 2-Maleylacetate. 4-Fluoromuconolactone + H2O <=> 2-Maleylacetate + Hydrofluoric acid (R08121, EC 3.1.1.45). Catalysed by carboxymethylenebutenolidase: O5Y_01500, O5Y_25140, O5Y_26015.
- 1D-chiro-Inositol <=> 1-Keto-D-chiro-inositol. 1D-chiro-Inositol + NAD+ <=> 1-Keto-D-chiro-inositol + NADH + H+ (R09951, EC 1.1.1.369). Catalysed by myo-inositol 2-dehydrogenase / D-chiro-inositol 1-dehydrogenase: O5Y_04225, O5Y_09685, O5Y_09750, O5Y_09765, O5Y_09800.
- Linamarin <=> Acetone cyanohydrin. Linamarin + H2O <=> Acetone cyanohydrin + beta-D-Glucose (R10040, EC 3.2.1.21). Catalysed by beta-glucosidase: O5Y_17595; beta-glucosidase: O5Y_13185, O5Y_15770.
- Biotin sulfoxide <=> Biotin. Biotin sulfoxide + NADPH + H+ <=> Biotin + NADP+ + H2O (R10127, EC 1.-.-.-). Catalysed by biotin/methionine sulfoxide reductase: O5Y_13130.
- (S)-2-Aminobutanoate <=> 2-Oxobutanoate. (S)-2-Aminobutanoate + 2-Oxoglutarate <=> 2-Oxobutanoate + L-Glutamate (R10991, EC 2.6.1.42). Catalysed by branched-chain amino acid aminotransferase: O5Y_16570.
- (S)-2-Aminobutanoate <=> gamma-L-Glutamyl-L-2-aminobutyrate. ATP + L-Glutamate + (S)-2-Aminobutanoate <=> ADP + Orthophosphate + gamma-L-Glutamyl-L-2-aminobutyrate (R10993, EC 6.3.2.2). Catalysed by glutamate---cysteine ligase: O5Y_20245.
- (R)-Lipoate <=> Enzyme N6-(lipoyl)lysine. ATP + (R)-Lipoate + [Lipoyl-carrier protein]-L-lysine <=> Protein N6-(lipoyl)lysine + AMP + Diphosphate (R11143, EC 6.3.1.20). Catalysed by lipoate---protein ligase: O5Y_12310.
- (R)-Lipoate <=> Lipoylprotein. ATP + (R)-Lipoate + Glycine cleavage system H <=> Lipoylprotein + AMP + Diphosphate (R12433, EC 6.3.1.20). Catalysed by lipoate---protein ligase: O5Y_12310.
- Dihydrolipoate <=> Dihydrolipoyl-AMP. ATP + Dihydrolipoate <=> Dihydrolipoyl-AMP + Diphosphate (R12434). Catalysed by lipoate---protein ligase: O5Y_12310.
- Bilirubin <=> Biliverdin. Bilirubin + Oxidised coenzyme F420-(gamma-Glu)n <=> Biliverdin + Reduced coenzyme F420-(gamma-Glu)n (R12481, EC 1.3.98.-). Catalysed by F420H(2)-dependent biliverdin reductase: O5Y_14520.
- Daidzin <=> Daidzein. Daidzin + H2O <=> Daidzein + beta-D-Glucose (R13051, EC 3.2.1.21). Catalysed by beta-glucosidase: O5Y_17595; beta-glucosidase: O5Y_13185, O5Y_15770.
- 2-Aminoethylphosphonate <=> Phosphonoacetaldehyde. 2-Aminoethylphosphonate + Oxygen + H2O <=> Phosphonoacetaldehyde + Ammonia + Hydrogen peroxide (R13389, EC 1.5.3.27). Catalysed by 2-(methylaminoethyl)phosphonate oxidase: O5Y_11745.
- D-Cysteate <=> Pyruvate. D-Cysteate + H2O <=> Pyruvate + HSO3- + Ammonia (R13759). Catalysed by L-cysteate sulfo-lyase: O5Y_26010.
- 1,3,4,6-Tetrachloro-1,4-cyclohexadiene + H2O <=> 2,4,5-Trichloro-2,5-cyclohexadiene-1-ol + Hydrochloric acid (R05369, EC 3.8.1.5). Catalysed by haloalkane dehalogenase: O5Y_05410.
- 2,4,5-Trichloro-2,5-cyclohexadiene-1-ol + H2O <=> 2,5-Dichloro-2,5-cyclohexadiene-1,4-diol + Hydrochloric acid (R05370, EC 3.8.1.5). Catalysed by haloalkane dehalogenase: O5Y_05410.

Other genes on the map:
- O5Y_04135: hypothetical protein [K01822; EC 5.3.3.1]
- O5Y_06470: delta(5)-3-ketosteroid isomerase [K01822; EC 5.3.3.1]
- O5Y_07905: isomerase [K01822; EC 5.3.3.1]
- O5Y_28730: delta(5)-3-ketosteroid isomerase [K01822; EC 5.3.3.1]
- O5Y_18140: F-type H+-transporting ATPase subunit a [K02108]
- O5Y_18130: F-type H+-transporting ATPase subunit b [K02109]
- O5Y_18135: F-type H+-transporting ATPase subunit c [K02110]
- O5Y_18120: F0F1 ATP synthase subunit alpha [K02111; EC 7.1.2.2, 7.2.2.1]
- O5Y_18110: F0F1 ATP synthase subunit beta [K02112; EC 7.1.2.2, 7.2.2.1]
- O5Y_18125: F-type H+-transporting ATPase subunit delta [K02113]
- atpC (O5Y_18105): F-type H+-transporting ATPase subunit epsilon [K02114]
- O5Y_18115: F-type H+-transporting ATPase subunit gamma [K02115]
- O5Y_05640: cytochrome c oxidase subunit I [K02274; EC 7.1.1.9]
- O5Y_11040: cytochrome c oxidase subunit I [K02274; EC 7.1.1.9]
- O5Y_21460: cytochrome c oxidase subunit I [K02274; EC 7.1.1.9]
- O5Y_16515: cytochrome c oxidase subunit II [K02275; EC 7.1.1.9]
- O5Y_16480: cytochrome c oxidase subunit III [K02276; EC 7.1.1.9]
- O5Y_04255: glucosamine-6-phosphate deaminase [K02564; EC 3.5.99.6]
- O5Y_05590: glucosamine-6-phosphate deaminase [K02564; EC 3.5.99.6]
- O5Y_18380: glucosamine-6-phosphate deaminase [K02564; EC 3.5.99.6]
- O5Y_16300: peptidoglycan synthase FtsI [K03587; EC 3.4.16.4]
- O5Y_10905: oxidoreductase [K03885; EC 1.6.5.9]
- O5Y_14275: NADH dehydrogenase [K03885; EC 1.6.5.9]
- O5Y_20865: NADH dehydrogenase [K03885; EC 1.6.5.9]
- O5Y_26640: NADH dehydrogenase [K03885; EC 1.6.5.9]
- O5Y_16485: menaquinol-cytochrome c reductase cytochrome c subunit [K03889; EC 7.1.1.8]
- O5Y_16490: menaquinol-cytochrome c reductase iron-sulfur protein [K03890; EC 7.1.1.8]
- O5Y_16495: menaquinol-cytochrome c reductase cytochrome b subunit [K03891; EC 7.1.1.8]
- O5Y_00170: penicillin-binding protein A [K05364]
- O5Y_09665: D-alanyl-D-alanine carboxypeptidase [K07258; EC 3.4.16.4]
- O5Y_02970: D-alanyl-D-alanine carboxypeptidase [K07259; EC 3.4.16.4, 3.4.21.-]
- O5Y_12260: D-alanyl-D-alanine carboxypeptidase [K07259; EC 3.4.16.4, 3.4.21.-]
- O5Y_09325: M15 family peptidase [K07260; EC 3.4.17.14]
- O5Y_04390: L-ornithine N5-oxygenase [K10531; EC 1.14.13.195, 1.14.13.196]
- O5Y_01175: arabinofuranosyl transferase A [K13686; EC 2.4.2.46]
- O5Y_01080: arabinofuranosyltransferase [K13687; EC 2.4.2.-]
- O5Y_10415: acyl-CoA desaturase [K22769; EC 1.14.19.-]
- O5Y_10420: acyl-CoA desaturase DesA3 [K22769; EC 1.14.19.-]
- O5Y_16510: cytochrome c oxidase subunit IV [K27109; EC 7.1.1.9]
- O5Y_10250: cell wall biosynthesis protein [K27775]

Name of this pathway: Metabolic pathways - Rhodococcus erythropolis CCM2595
KEGG pathway rey01100

Modules complete in this genome:
- Valine/isoleucine biosynthesis, pyruvate => valine / 2-oxobutanoate => isoleucine (M00019)
- Serine biosynthesis, glycerate-3P => serine (M00020)
- Cysteine biosynthesis, serine => cysteine (M00021)
- Shikimate pathway, phosphoenolpyruvate + erythrose-4P => chorismate (M00022)
- GABA (gamma-Aminobutyrate) shunt (M00027)
- Tetrahydrofolate biosynthesis, GTP => THF (M00126)
- Histidine biosynthesis, PRPP => histidine (M00026)
- Ornithine biosynthesis, glutamate => ornithine (M00028)
- Methionine degradation (M00035)
- De novo purine biosynthesis, PRPP + glutamine => IMP (M00048)
- Adenine ribonucleotide biosynthesis, IMP => ADP,ATP (M00049)
- Guanine ribonucleotide biosynthesis, IMP => GDP,GTP (M00050)
- Pyrimidine ribonucleotide biosynthesis, UMP => UDP/UTP,CDP/CTP (M00052)
- Ectoine biosynthesis, aspartate => ectoine (M00033)
- Deoxyribonucleotide biosynthesis, ADP/GDP/CDP/UDP => dATP/dGTP/dCTP/dUTP (M00053)
- beta-Oxidation, acyl-CoA synthesis (M00086)
- Cysteine biosynthesis, homocysteine + serine => cysteine (M00338)
- Histidine degradation, histidine => N-formiminoglutamate => glutamate (M00045)
- NADH:quinone oxidoreductase, prokaryotes (M00144)
- Succinate dehydrogenase, prokaryotes (M00149)
- Citrate cycle, first carbon oxidation, oxaloacetate => 2-oxoglutarate (M00010)
- Citrate cycle, second carbon oxidation, 2-oxoglutarate => oxaloacetate (M00011)
- Glyoxylate cycle (M00012)
- Glycolysis, core module involving three-carbon compounds (M00002)
- Gluconeogenesis, oxaloacetate => fructose-6P (M00003)
- Pentose phosphate pathway (Pentose phosphate cycle) (M00004)
- PRPP biosynthesis, ribose-5P => PRPP (M00005)
- Pentose phosphate pathway, oxidative phase, glucose-6P => ribulose-5P (M00006)
- Glycolysis (Embden-Meyerhof pathway), glucose => pyruvate (M00001)
- NAD biosynthesis, aspartate => quinolinate => NAD (M00115)
- Pentose phosphate pathway, non-oxidative phase, fructose-6P => ribose-5P (M00007)
- Citrate cycle (TCA cycle, Krebs cycle) (M00009)
- Proline biosynthesis, glutamate => proline (M00015)
- Lysine biosynthesis, succinyl-DAP pathway, aspartate => lysine (M00016)
- Threonine biosynthesis, aspartate => homoserine => threonine (M00018)
- Coenzyme A biosynthesis, pantothenate => CoA (M00120)
- Cobalamin biosynthesis, cobyrinate a,c-diamide => cobalamin (M00122)
- Biotin biosynthesis, pimeloyl-ACP/CoA => biotin (M00123)
- Lycopene biosynthesis, geranylgeranyl-PP => lycopene (M00097)
- Acylglycerol degradation (M00098)
- Propanoyl-CoA metabolism, propanoyl-CoA => succinyl-CoA (M00741)
- Assimilatory sulfate reduction, sulfate => H2S (M00176)
- Cytochrome bc1 complex respiratory unit (M00151)
- Cytochrome c oxidase, prokaryotes (M00155)
- UDP-Glc biosynthesis, Glc => UDP-Glc (M00549)
- Glycine cleavage system (M00621)
- Galactose degradation, Leloir pathway, galactose => alpha-D-glucose-1P (M00632)
- UDP-Gal biosynthesis, Gal => UDP-Gal (M00554)
- Catechol ortho-cleavage, catechol => 3-oxoadipate (M00568)
- Isoleucine biosynthesis, threonine => 2-oxobutanoate => isoleucine (M00570)
- F-type ATPase, prokaryotes and chloroplasts (M00157)
- Phosphate acetyltransferase-acetate kinase pathway, acetyl-CoA => acetate (M00579)
- Leucine biosynthesis, 2-oxoisovalerate => 2-oxoisocaproate (M00432)
- Fatty acid biosynthesis, initiation (M00082)
- Fatty acid biosynthesis, elongation (M00083)
- CAM (Crassulacean acid metabolism), dark (M00168)
- Pyruvate oxidation, pyruvate => acetyl-CoA (M00307)
- beta-Oxidation (M00087)
- Phosphatidylethanolamine (PE) biosynthesis, PA => PS => PE (M00093)
- Arginine biosynthesis, ornithine => arginine (M00844)
- Siroheme biosynthesis, glutamyl-tRNA => siroheme (M00846)
- dTDP-L-Rha biosynthesis, Glc-1P => dTDP-L-Rha (M00793)
- Glycogen biosynthesis, glucose-1P => glycogen/starch (M00854)
- Lipoic acid biosynthesis, plants and bacteria, octanoyl-ACP => dihydrolipoyl-E2/H (M00881)
- Pyrimidine deoxyribonucleotide biosynthesis, UDP => dTTP (M00938)
- Proline degradation, proline => glutamate (M00970)
- Heme biosynthesis, bacteria, glutamyl-tRNA => coproporphyrin III => heme (M00926)
- UDP-GlcNAc biosynthesis, prokaryotes, Fru-6P => UDP-GlcNAc (M00909)
- Pyridoxal phosphate biosynthesis, R5P + glyceraldehyde-3P + glutamine => pyridoxal-P (M00916)
- Thiamine salvage pathway, HMP/HET => TMP (M00899)
- UDP-MurNAc biosynthesis, Fru-6P => UDP-MurNAc (M00995)
- GDP-L-Fuc biosynthesis, GDP-Man => GDP-L-Fuc (M01016)
- Galactofuranan biosynthesis, decaprenyl phosphate + UDP-GlcNAc (+ dTDP-Rha/UDP-Galf) => GL-5 (M00888)
- GDP-D-Rha4N biosynthesis, Fru-6P => GDP-D-Rha4N (M01006)
- UDP-Galf biosynthesis, UDP-Glc => UDP-Galf (M01004)
- Meromycolic acid biosynthesis, initiation and elongation FAS II (KasA) (M00885)
- Methylcitrate cycle (M00982)
- GDP-Man biosynthesis, Fru-6P => GDP-Man (M01000)

Related pathways:
- Glycolysis / Gluconeogenesis; Citrate cycle (TCA cycle); Pentose phosphate pathway; Pentose and glucuronate interconversions; Fructose and mannose metabolism; Galactose metabolism; Ascorbate and aldarate metabolism; Fatty acid biosynthesis; Fatty acid elongation; Fatty acid degradation; Steroid biosynthesis; Ubiquinone and other terpenoid-quinone biosynthesis; Oxidative phosphorylation; Arginine biosynthesis; Purine metabolism; Pyrimidine metabolism; Alanine, aspartate and glutamate metabolism; Glycine, serine and threonine metabolism; Monobactam biosynthesis; Cysteine and methionine metabolism; Valine, leucine and isoleucine degradation; Valine, leucine and isoleucine biosynthesis; Lysine biosynthesis; Lysine degradation; Arginine and proline metabolism; Carbapenem biosynthesis; Histidine metabolism; Tyrosine metabolism; Phenylalanine metabolism; Chlorocyclohexane and chlorobenzene degradation; Benzoate degradation; Fluorobenzoate degradation; Tryptophan metabolism; Phenylalanine, tyrosine and tryptophan biosynthesis; Novobiocin biosynthesis; beta-Alanine metabolism; Taurine and hypotaurine metabolism; Selenocompound metabolism; Cyanoamino acid metabolism; D-Amino acid metabolism; Glutathione metabolism; Starch and sucrose metabolism; Other types of O-glycan biosynthesis; Mannose type O-glycan biosynthesis; Amino sugar and nucleotide sugar metabolism; Streptomycin biosynthesis; Polyketide sugar unit biosynthesis; Acarbose and validamycin biosynthesis; O-Antigen nucleotide sugar biosynthesis; O-Antigen repeat unit biosynthesis; Exopolysaccharide biosynthesis; Peptidoglycan biosynthesis; Teichoic acid biosynthesis; Glycerolipid metabolism; Inositol phosphate metabolism; Glycerophospholipid metabolism; Ether lipid metabolism; alpha-Linolenic acid metabolism; Sphingolipid metabolism; Pyruvate metabolism; Dioxin degradation; Xylene degradation; Toluene degradation; Chloroalkane and chloroalkene degradation; Naphthalene degradation; Aminobenzoate degradation; Glyoxylate and dicarboxylate metabolism; Propanoate metabolism; Styrene degradation; Butanoate metabolism; C5-Branched dibasic acid metabolism; One carbon pool by folate; Methane metabolism; Thiamine metabolism; Riboflavin metabolism; Vitamin B6 metabolism; Nicotinate and nicotinamide metabolism; Pantothenate and CoA biosynthesis; Biotin metabolism; Lipoic acid metabolism; Folate biosynthesis; Atrazine degradation; Porphyrin metabolism; Terpenoid backbone biosynthesis; Limonene degradation; Carotenoid biosynthesis; Pinene, camphor and geraniol degradation; Nitrogen metabolism; Sulfur metabolism; Caprolactam degradation; Degradation of flavonoids; Steroid degradation; Biosynthesis of various plant secondary metabolites; Biosynthesis of unsaturated fatty acids; Biosynthesis of siderophore group nonribosomal peptides
